# phospholipid biosynthesis I (16:0/18:1(11z)) (PW000862)

Organism: Escherichia coli K-12 MG1655
Source: ECMDB